Fluorobenzoate degradation in Salmonella enterica subsp enterica serovar Newport str CVM 37978
Subsystem of AGORA2 Salmonella enterica subsp enterica serovar Newport str CVM 37978, a genome-scale metabolic model of Salmonella enterica subsp enterica serovar Newport str CVM 37978, version 2.01. It holds 3 reactions and 1 gene.

- 3-Fluorocyclohexadiene-cis,cis-1,2-diol-1-carboxylate + NAD+ => 3-Fluorocatechol + CO2 + NADH in the cytosol. 3-fluorocyclohexadiene-cis,cis-1,2-diol-1-carboxylate:NAD+oxidoreductase (decarboxylating), encoded by WP_001112172.1.
- 4-Fluorocyclohexadiene-cis,cis-1,2-diol-1-carboxylate + NAD+ <=> 4-Fluorocatechol + CO2 + NADH in the cytosol. 4-fluorocyclohexadiene-cis,cis-1,2-diol-1-carboxylate:NAD+oxidoreductase (decarboxylating), encoded by WP_001112172.1.
- 5-Fluorocyclohexadiene-cis,cis-1,2-diol-1-carboxylate + NAD+ <=> 4-Fluorocatechol + CO2 + NADH in the cytosol. 5-Fluorocyclohexadiene-cis,cis-1,2-diol-1-carboxylate:NAD+oxidoreductase (decarboxylating), encoded by WP_001112172.1.